# De Novo Triacylglycerol Biosynthesis TG(i-15:0/18:2(9Z,12Z)/18:3(9Z,12Z,15Z)) (SMP0085681, PW086700)

Organism: Caenorhabditis elegans
Category: Metabolic

## Summary
A triglyceride (TG, triacylglycerol, TAG, or triacylglyceride) is an ester derived from glycerol and three fatty acids. Triglycerides are the main constituents of body fat in humans and other animals, as well as vegetable fat (Wikipedia). De novo biosynthesis of triglycerides is also known as the phosphatidic acid pathway. All membrane-localized enzymes are coloured dark green in the image. First, dihydroxyacetone phosphate (or glycerone phosphate) from glycolysis is used by the cytoplasmic enzyme glycerol-3-phosphate dehydrogenase [NAD(+)] to synthesize sn-glycerol 3-phosphate. Second, the mitochondrial outer membrane enzyme glycerol-3-phosphate acyltransferase esterifies an acyl-group to the sn-1 position of sn-glycerol 3-phosphate to form 1-acyl-sn-glycerol 3-phosphate (lysophosphatidic acid or LPA). The next three steps are localized to the endoplasmic reticulum membrane. The enzyme 1-acyl-sn-glycerol-3-phosphate acyltransferase converts LPA into phosphatidic acid (1,2-diacyl-sn-glycerol 3-phosphate) by esterifying an acyl-group to the sn-2 position of the glycerol backbone. Next, phosphatidate phosphatase catalyzes the conversion of phosphatidic acid into diacylglycerol. Last, the enzyme diacylglycerol O-acyltransferase synthesizes triacylglycerol from diacylglycerol and a fatty acyl-CoA.

## Proteins
Probable glycerol-3-phosphate dehydrogenase 2 (gpdh-2, P34517); O-acyltransferase (mboa-2, Q9NCE1); LiPIN (Mammalian lipodystrophy associated) homolog (lpin-1, Q9XXT5); Putative 1-acyl-sn-glycerol-3-phosphate acyltransferase acl-1 (acl-1, Q93841); Probable glycerol-3-phosphate acyltransferase, mitochondrial (acl-6, Q22949)

## Metabolites
Coenzyme A; DG(i-15:0/18:2(9Z,12Z)/0:0); Dihydroxyacetone phosphate; Glycerol 3-phosphate; Hydrogen Ion; Isopentadecanoyl-CoA; LPA(i-15:0/0:0); Linoleoyl-CoA; NAD; NADH; PA(i-15:0/18:2(9Z,12Z)); Phosphate; TG(i-15:0/18:2(9Z,12Z)/18:3(9Z,12Z,15Z)); Water; alpha-Linolenoyl-CoA

## Reactions
1. NADH + Dihydroxyacetone phosphate + Hydrogen Ion => NAD + Glycerol 3-phosphate; enzyme: Glycerol-3-phosphate dehydrogenase [NAD(+)], cytoplasmic (gpdh-2)
2. Isopentadecanoyl-CoA + Glycerol 3-phosphate => Coenzyme A + LPA(i-15:0/0:0); enzyme: Probable glycerol-3-phosphate acyltransferase, mitochondrial (acl-6)
3. Transport: LPA(i-15:0/0:0) [Mitochondrial Outer Membrane] => LPA(i-15:0/0:0) [Endoplasmic Reticulum Membrane]
4. Linoleoyl-CoA + LPA(i-15:0/0:0) => Coenzyme A + PA(i-15:0/18:2(9Z,12Z)); enzyme: Putative 1-acyl-sn-glycerol-3-phosphate acyltransferase acl-1 (acl-1)
5. Water + PA(i-15:0/18:2(9Z,12Z)) => DG(i-15:0/18:2(9Z,12Z)/0:0) + Phosphate; enzyme: LiPIN (Mammalian lipodystrophy associated) homolog (lpin-1)
6. DG(i-15:0/18:2(9Z,12Z)/0:0) + alpha-Linolenoyl-CoA => Coenzyme A + TG(i-15:0/18:2(9Z,12Z)/18:3(9Z,12Z,15Z)); enzyme: O-acyltransferase (mboa-2)

## Linked pathways
Glycolysis via Dihydroxyacetone phosphate